Vanee2010 - Genome-scale metabolic model of Cryptosporidium hominis (iNV213) (maureencarey/paradigm): Nucleotides
Organism: an organism or community that the file does not name
20 reactions.
The model file names no subsystems; reactions are grouped by the subsystem or pathway that their identifiers have in BiGG, VMH, KEGG or MetaCyc, so a group may be only a fragment of its pathway.

1. Ap4A hydrolase, asymmetrically, EC 3.6.1.17, 3.6.1.61
   ap4a + h2o → amp + atp + 2 h  (cytoplasm)

2. ATP diphosphohydrolase, EC 3.6.1.5
   atp + 2 h2o → amp + 2 h + 2 pi  (extracellular)

3. ATP diphosphohydrolase, EC 3.1.3, 3.1.3.2, 3.6.1.15
   adp + h2o → amp + h + pi  (extracellular)

4. Cytidylate kinase (CMP,dGTP)
   cmp + dgtp ⇌ cdp + dgdp  (cytoplasm)

5. Cytidylate kinase (CMP,UTP)
   cmp + utp ⇌ cdp + udp  (cytoplasm)

6. Cytidylate kinase (CMP,dATP)
   cmp + datp ⇌ cdp + dadp  (cytoplasm)

7. Cytidylate kinase (CMP,dCTP)
   cmp + dctp ⇌ cdp + dcdp  (cytoplasm)

8. UMP kinase (CTP)
   ctp + ump ⇌ cdp + udp  (cytoplasm)

9. Cytidylate kinase (dCMP,dGTP)
   dcmp + dgtp ⇌ dcdp + dgdp  (cytoplasm)

10. Cytidylate kinase (dCMP,dCTP)
   dcmp + dctp ⇌ 2 dcdp  (cytoplasm)

11. Cytidylate kinase (dCMP,dATP)
   datp + dcmp ⇌ dadp + dcdp  (cytoplasm)

12. UMP kinase (dATP)
   datp + ump ⇌ dadp + udp  (cytoplasm)

13. Cytidylate kinase (dCMP,UTP)
   dcmp + utp ⇌ dcdp + udp  (cytoplasm)

14. Nucleoside-diphosphatase (dCDP), EC 3.6.1.12, 3.6.1.6
   dcdp + h2o → dcmp + h + pi  (cytoplasm)

15. UMP kinase (dCTP)
   dctp + ump ⇌ dcdp + udp  (cytoplasm)

16. UMP kinase (dGTP)
   dgtp + ump ⇌ dgdp + udp  (cytoplasm)

17. Nucleoside-diphosphatase (dUDP), EC 3.6.1.23
   dudp + h2o → dump + h + pi  (cytoplasm)

18. Nucleoside-diphosphate kinase (ATP dIDP), EC 2.7.4.6
   atp + didp ⇌ adp + ditp  (cytoplasm)

19. UMP kinase (UTP)
   ump + utp ⇌ 2 udp  (cytoplasm)

20. UMP kinase (GTP)
   gtp + ump ⇌ gdp + udp  (cytoplasm)